Gut microbiome atlas model msp_1035: Glyoxylate and dicarboxylate metabolism
Organism: Mobilibacterium timonense (metagenomic species pangenome msp_1035)
9 reactions.
The model file names no subsystems; reactions are grouped by the subsystem or pathway that their identifiers have in BiGG, VMH, KEGG or MetaCyc, so a group may be only a fragment of its pathway.

1. Formate:NAD+ oxidoreductase, EC 1.2.1.2
   NAD + Formate → NADH + CO2  (cytosol)

2. glycine synthase, EC 2.1.2.10
   NAD + Glycine + Tetrahydrofolate ⇌ NADH + CO2 + NH3 + 5-10-Methylenetetrahydrofolate  (cytosol)

3. (R)-Glycerate:NAD+ oxidoreductase, EC 1.1.1.60
   NADH + H+ + Tartronate semialdehyde → NAD + Glycerate  (cytosol)

4. (R)-Glycerate:NADP+ oxidoreductase, EC 1.1.1.60
   NADPH + H+ + Tartronate semialdehyde → NADP + Glycerate  (cytosol)

5. Glycol:NAD+ oxidoreductase, EC 1.1.1.77
   NAD + 1,2-Ethanediol ⇌ NADH + H+ + Glycolaldehyde  (cytosol)

6. D-Ribulose 1,5-bisphosphate carboxy-lyase (dimerizing), EC 4.1.1.39
   O2 + D-Ribulose 1,5-bisphosphate → 2 H+ + 3-Phosphoglycerate + 2-Phosphoglycolate  (cytosol)

7. Glycolate:NADP+ oxidoreductase, EC 1.1.1.79, 1.1.1.26
   NADPH + Glyoxalate + H+ → NADP + Glycolate  (cytosol)

8. (S)-2-Hydroxy-acid:oxygen 2-oxidoreductase, EC 1.1.3.15
   O2 + Glycolate → H2O2 + Glyoxalate  (cytosol)

9. Glycolate:NAD+ oxidoreductase, EC 1.1.1.26, 1.1.1.29
   NADH + Glyoxalate + H+ → NAD + Glycolate  (cytosol)